One subsystem of filtered-Reactions.tbl (DriesClose/Validation-PaRMMoSaHN), a genome-scale metabolic model of an organism or community that the file does not name: 4 reactions and 2 genes.

1. Ethanol:NADP+ oxidoreductase, EC 1.1.1.2
   NADP + Ethanol ⇌ H+ + NADPH + Acetaldehyde  (cytosol)
   Genes: OCPOBL_02805

2. Glycerol:NADP+ oxidoreductase, EC 1.1.1.21, 1.1.1.139
   NADP + Glycerol ⇌ H+ + NADPH + D-Glyceraldehyde  (cytosol)
   Genes: OCPOBL_02805 or OCPOBL_03470

3. indole-3-ethanol:NADP+ oxidoreductase, EC 1.1.1.2
   NADP + Tryptophol ⇌ H+ + NADPH + Indoleacetaldehyde  (cytosol)
   Genes: OCPOBL_02805

4. 6-Hydroxyhexanoate:NADP+ oxidoreductase, EC 1.1.1.2
   NADP + 6-Hydroxyhexanoate ⇌ H+ + NADPH + 6-Oxohexanoate  (cytosol)
   Genes: OCPOBL_02805

Genes: OCPOBL_02805, OCPOBL_03470

Subsystem: traumatin and (Z)-3-hexen-1-yl acetate biosynthesis